One subsystem of Path2Models BMID000000140837, a genome-scale metabolic model of Brucella abortus (strain S19): 19 reactions and 21 genes.
The model assigns no subsystems; reactions are grouped by the KEGG pathway of their KEGG reaction, so a group may be only a fragment of its pathway. Arrows are two-way because the pipeline did not curate directions.

- 2 H(+) + succinate(2-) + NADPH ⇌ 4-oxobutanoate + H2O + NADP(+) in the intracellular. Succinate-semialdehyde:NADP+ oxidoreductase (EC 1.2.1.16, 1.2.1.79), encoded by BAbS19_I15500 or BAbS19_II07620 or MetaCyc_GHI6_2990_MONOMER or MetaCyc_GHI6_2532_MONOMER. KEGG R00714.
- H(+) + H(+) + (3E)-5-oxopent-3-ene-1,2,5-tricarboxylate + NADPH ⇌ 5-Carboxymethyl-2-hydroxymuconic semialdehyde + H2O + NADP(+) in the intracellular. 5-carboxymethyl-2-hydroxymuconic-semialdehyde:NADP+ oxidoreductase (EC 1.1.1.312, 1.2.1.45), encoded by BAbS19_II10440. KEGG R04419.
- 2 H(+) + NADH(2-) + (3E)-5-oxopent-3-ene-1,2,5-tricarboxylate ⇌ 5-Carboxymethyl-2-hydroxymuconic semialdehyde + H2O + NAD(+) in the intracellular. 5-carboxymethyl-2-hydroxymuconic-semialdehyde:NAD+ oxidoreductase (EC 1.1.1.312, 1.2.1.45, 1.2.1.60), encoded by BAbS19_II10440. KEGG R04418.
- H(+) + 5-Carboxymethyl-2-hydroxymuconic semialdehyde ⇌ dioxygen + (3,4-dihydroxyphenyl)acetate in the intracellular. 3,4-Dihydroxyphenylacetate:oxygen 2,3-oxidoreductase (decyclizing) (EC 1.13.11.15), encoded by MetaCyc_GHI6_3092_MONOMER. KEGG R03303.
- H(+) + H2O + dioxygen + L-tyrosine zwitterion ⇌ H(+) + NH4(+) + 3-(4-hydroxyphenyl)pyruvate + hydrogen peroxide in the intracellular. L-Tyrosine:oxygen oxidoreductase (deaminating) (EC 1.4.3.2), encoded by BAbS19_I06160 or BAbS19_I14120 or BAbS19_I18660. KEGG R00729.
- 2-oxoglutarate + L-tyrosine zwitterion ⇌ 3-(4-hydroxyphenyl)pyruvate + L-glutamate in the intracellular. L-tyrosine:2-oxoglutarate aminotransferase (EC 2.6.1.1, 2.6.1.5, 2.6.1.57, 2.6.1.9), encoded by BAbS19_I14120 or BAbS19_I06160 or BAbS19_I18660. KEGG R00734.
- pyruvate + L-tyrosine zwitterion ⇌ 3-(4-hydroxyphenyl)pyruvate + L-alanine zwitterion in the intracellular. L-tyrosine:pyruvate aminotransferase (EC 2.6.1.58), encoded by BAbS19_I06160 or BAbS19_I14120 or BAbS19_I18660. KEGG R09254.
- CO(2) + homogentisate ⇌ 3-(4-hydroxyphenyl)pyruvate + dioxygen in the intracellular. 4-Hydroxyphenylpyruvate:oxygen oxidoreductase (hydroxylating,decarboxylating) (EC 1.13.11.27), no gene assigned. KEGG R02521.
- H(+) + 4-maleylacetoacetate ⇌ homogentisate + dioxygen in the intracellular. Homogentisate:oxygen 1,2-oxidoreductase (decyclizing) (EC 1.13.11.5), no gene assigned. KEGG R02519.
- 2 H(+) + NADH(2-) + succinate(2-) ⇌ 4-oxobutanoate + H2O + NAD(+) in the intracellular. Succinate-semialdehyde:NAD+ oxidoreductase (EC 1.2.1.16, 1.2.1.24), encoded by BAbS19_I15500 or BAbS19_II07620 or MetaCyc_GHI6_2532_MONOMER. KEGG R00713.
- 3,4-dihydroxyphenylethyleneglycol + NAD(+) ⇌ H(+) + NADH(2-) + 3,4-dihydroxymandelaldehyde in the intracellular. 3,4-dihydroxyphenylethyleneglycol:NAD+ oxidoreductase (EC 1.1.1.1), encoded by BAbS19_I01220 or BAbS19_I01920 or BAbS19_I08120 or BAbS19_II07600. KEGG R04880.
- 4-oxobutanoate + pyruvate ⇌ 4-hydroxy-2-ketopimelate in the intracellular. 4-hydroxy-2-oxo-heptandioate succinate semialdehyde-lyase (pyruvate-forming) (EC 4.1.2.-, 4.1.2.n4), encoded by BAbS19_I08060 or BAbS19_II10390. KEGG R01645, R01647.
- 2-oxohept-3-enedioate + H2O ⇌ 4-hydroxy-2-ketopimelate in the intracellular. R04895 (EC 4.2.1.-), encoded by BAbS19_II10410. KEGG R04895, R06897.
- H2O + 2-Oxohept-3-enedioate ⇌ 4-hydroxy-2-ketopimelate in the intracellular. R04131 (EC 4.2.1.-), encoded by BAbS19_II10410. KEGG R04131, R04132.
- (3E)-5-oxopent-3-ene-1,2,5-tricarboxylate ⇌ 5-Carboxy-2-oxohept-3-enedioate in the intracellular. 5-Carboxymethyl-2-hydroxymuconate delta2,delta4-2-oxo,delta3-isomerase (EC 5.3.3.10), encoded by BAbS19_II10450. KEGG R04379.
- H(+) + S-adenosyl-L-homocysteine + Hordenine ⇌ S-adenosyl-L-methionine + N-methyltyraminium in the intracellular. R03943 (EC 2.1.1.-), encoded by BAbS19_I15020. KEGG R03943.
- H2O + 3-fumarylpyruvate ⇌ H(+) + pyruvate + fumarate(2-) in the intracellular. 3-fumarylpyruvate fumarylhydrolase (EC 3.7.1.-, 3.7.1.20, 3.7.1.5), encoded by BAbS19_I00570. KEGG R01085.
- H2O + 4-fumarylacetoacetate(2-) ⇌ H(+) + acetoacetate + fumarate(2-) in the intracellular. 4-fumarylacetoacetate fumarylhydrolase (EC 3.7.1.2), encoded by MetaCyc_GHI6_3091_MONOMER or MetaCyc_GHI6_58_MONOMER. KEGG R01364.
- 4-maleylacetoacetate ⇌ 4-fumarylacetoacetate(2-) in the intracellular. 4-Maleylacetoacetate cis-trans-isomerase (EC 5.2.1.2), no gene assigned. KEGG R03181.

Subsystem: Tyrosine metabolism